# Phosphatidylethanolamine Biosynthesis PE(18:1(9Z)/18:1(9Z)) (SMP0071743, PW072759)

Organism: Arabidopsis thaliana
Category: Metabolite Pathway / Metabolic

## Reactions
1. Hydrogen Ion + L-Serine => Ethanolamine + Carbon dioxide; catalyst: serine decarboxylase (EMB1075); EC 4.1.1.-
2. Ethanolamine + Adenosine triphosphate => Adenosine diphosphate + Hydrogen Ion + O-Phosphoethanolamine; catalyst: choline/ethanolamine kinase (CK1); EC 2.7.1.82
3. Cytidine triphosphate + O-Phosphoethanolamine => CDP-Ethanolamine + Pyrophosphate; catalyst: ethanolamine-phosphate cytidylyltransferase (PECT1); EC 2.7.7.14
4. NADH + Dihydroxyacetone phosphate + Hydrogen Ion <=> NAD + Glycerol 3-phosphate; catalyst: glycerol-3-phosphate dehydrogenase [NAD(+)] (GPDHC1); EC 1.1.1.8
5. Transport: Glycerol 3-phosphate [Cytosol] => Glycerol 3-phosphate [Endoplasmic Reticulum]
6. Oleoyl-CoA + Glycerol 3-phosphate => Coenzyme A + LPA(18:1(9Z)/0:0); catalyst: glycerol-3-phosphate acyltransferase 1 (GPAT1)
7. LPA(18:1(9Z)/0:0) + Oleoyl-CoA => Coenzyme A + PA(18:1(9Z)/18:1(9Z)); catalyst: 1-acyl-sn-glycerol-3-phosphate acyltransferase 2 (LPAT2)
8. Cytidine triphosphate + PA(18:1(9Z)/18:1(9Z)) => CDP-DG(18:1(9Z)/18:1(9Z)) + Pyrophosphate; catalyst: phosphatidate cytidylyltransferase 1 (CDS1)
9. CDP-DG(18:1(9Z)/18:1(9Z)) + L-Serine => Cytidine monophosphate + PS(18:1(9Z)/18:1(9Z)); catalyst: CDP-diacylglycerol--serine O-phosphatidyltransferase (PSS1)
10. PS(18:1(9Z)/18:1(9Z)) => Carbon dioxide + PE(18:1(9Z)/18:1(9Z)); catalyst: phosphatidylserine decarboxylase proenzyme 3 (PSD3)
11. Transport: PE(18:1(9Z)/18:1(9Z)) [Endoplasmic Reticulum] => PE(18:1(9Z)/18:1(9Z)) [Cytosol]
12. Water + PE(18:1(9Z)/18:1(9Z)) => DG(18:1(9Z)/18:1(9Z)/0:0) + O-Phosphoethanolamine; catalyst: non-specific phospholipase C4 (NPC4)
13. DG(18:1(9Z)/18:1(9Z)/0:0) + CDP-Ethanolamine => Cytidine monophosphate + PE(18:1(9Z)/18:1(9Z)); catalyst: choline/ethanolaminephosphotransferase 1 (AAPT1)
14. Water + PE(18:1(9Z)/18:1(9Z)) => Ethanolamine + PA(18:1(9Z)/18:1(9Z)); catalyst: phospholipase D alpha (PLDALPHA1)

## Linked pathways
Phosphatidylcholine Biosynthesis via O-Phosphoethanolamine; Glycolysis via Dihydroxyacetone phosphate

## Proteins
choline/ethanolamine kinase (CK1, Q9M9H6); serine decarboxylase (EMB1075, Q9MA74); phospholipase D alpha (PLDALPHA1, Q38882); phosphatidylserine decarboxylase proenzyme 3 (PSD3, A4GNA8); non-specific phospholipase C4 (NPC4, Q9SRQ7); choline/ethanolaminephosphotransferase 1 (AAPT1, O82567); ethanolamine-phosphate cytidylyltransferase (PECT1, Q9ZVI9); CDP-diacylglycerol--serine O-phosphatidyltransferase (PSS1, F4HXY7); 1-acyl-sn-glycerol-3-phosphate acyltransferase 2 (LPAT2, Q8LG50); phosphatidate cytidylyltransferase 1 (CDS1, O04928); glycerol-3-phosphate dehydrogenase [NAD(+)] (GPDHC1, O22216); glycerol-3-phosphate acyltransferase 1 (GPAT1, Q9SHJ5)

## Metabolites
Adenosine diphosphate; Adenosine triphosphate; CDP-DG(18:1(9Z)/18:1(9Z)); CDP-Ethanolamine; Carbon dioxide; Coenzyme A; Cytidine monophosphate; Cytidine triphosphate; DG(18:1(9Z)/18:1(9Z)/0:0); Dihydroxyacetone phosphate; Ethanolamine; Glycerol 3-phosphate; Hydrogen Ion; L-Serine; LPA(18:1(9Z)/0:0); NAD; NADH; O-Phosphoethanolamine; Oleoyl-CoA; PA(18:1(9Z)/18:1(9Z)); PE(18:1(9Z)/18:1(9Z)); PS(18:1(9Z)/18:1(9Z)); Pyrophosphate; Water

## Description
Phosphatidylethanolamines (PE) are a class of phospholipids that incorporate a phosphoric acid headgroup into a diacylglycerol backbone. They are the second most abundant phospholipid in eukaryotic cell membranes, and contrary to phosphatidylcholine, it is concentrated with phosphatidylserine in the cell membrane's inner leaflet. In Arabidopsis thaliana, there exist two phosphatidylethanolamine biosynthesis pathways. The first pathway consists of mainly enzymes localized to either the cytosol or the cell membrane. Cell membrane-localized enzymes in this pathway are not drawn as such for clarity. Instead, they are indicated with a dark green colour and appear to be free floating in the cytosol. This first pathway begins with serine decarboxylase catalyzing the biosynthesis of ethanolamine from serine. It requires pyridoxal 5'-phosphate as a cofactor. Next, choline/ethanolamine kinase, localized to the cell membrane, catalyzes the conversion of ethanolamine to phosphoethanolamine. Then ethanolamine-phosphate cytidylyltransferase, localized to the mitochondria outer membrane, catalyzes the conversion of phosphoethanolamine to CDP-ethanolamine. Last, choline/ethanolaminephosphotransferase, localized to the cell membrane, catalyzes phosphatidylethanolamine CDP-ethanolamine, respectively. The second pathway consists of mainly enzymes localized to the endoplasmic reticulum membrane (also depicted in dark green in the image. Beginning in the cytosol, glycerol-3-phosphate dehydrogenase [NAD(+)] catalyzes the interconversion of glycerone phosphate (from glycolysis) and glycerol 3-phosphate. After glycerol 3-phosphate enters the endoplasmic reticulum, glycerol-3-phosphate acyltransferase esterifies the acyl-group from acyl-CoA to the sn-1 position of glycerol-3-phosphate. Third, 1-acyl-sn-glycerol-3-phosphate acyltransferase 2 catalyzes the conversion of lysophosphatidic acid (LPA or 1-acyl-sn-glycerol 3-phosphate) into phosphatidic acid (PA or 1,2-diacyl-sn-glycerol 3-phosphate) by incorporating an acyl moiety at the 2nd position. Fourth, phosphatidate cytidylyltransferase catalyzes the conversion of a 1,2-diacyl-sn-glycerol 3-phosphate into a CDP-diacylglycerol. It requires a magnesium ion as a cofactor. Fifth, CDP-diacylglycerol--serine O-phosphatidyltransferase catalyzes the synthesis of phosphatidylserine from L-serine and a CDP-diacylglycerol. Last, phosphatidylserine decarboxylase catalyzes the formation of phosphatidylethanolamine from phosphatidylserine. It requires pyruvate as a cofactor.

## References
PMID 21554450, PMID 15772283, PMID 22791820, PMID 23995083, PMID 15147879, PMID 11130712, PMID 27862469, PMID 14593172